Pathway: Biosynthesis of nucleotide sugars - Parachlamydia acanthamoebae
KEGG pathway puv01250
Organism: Parachlamydia acanthamoebae (Prokaryotes > Bacteria > Chlamydiota > Parachlamydia)
Projected from a reference pathway through KEGG orthologs, so not all of it need apply to this organism.
Class: Pathway map

UDP-MurNAc biosynthesis, Fru-6P => UDP-MurNAc (module M00995, complete in this genome)
1) D-Fructose 6-phosphate => D-Glucosamine 6-phosphate. L-Glutamine + D-Fructose 6-phosphate <=> L-Glutamate + D-Glucosamine 6-phosphate (R00768, EC 2.6.1.16). Catalysed by glutamine---fructose-6-phosphate transaminase (isomerizing): glmS (PUV_25820).
2) D-Glucosamine 6-phosphate => alpha-D-Glucosamine 1-phosphate. alpha-D-Glucosamine 1-phosphate <=> D-Glucosamine 6-phosphate (R02060, EC 5.4.2.10). Catalysed by phosphoglucosamine mutase: glmM (PUV_25830).
3) alpha-D-Glucosamine 1-phosphate => N-Acetyl-alpha-D-glucosamine 1-phosphate. Acetyl-CoA + alpha-D-Glucosamine 1-phosphate <=> CoA + N-Acetyl-alpha-D-glucosamine 1-phosphate (R05332, EC 2.3.1.157). Catalysed by bifunctional UDP-N-acetylglucosamine pyrophosphorylase / glucosamine-1-phosphate N-acetyltransferase: PUV_00040.
4) N-Acetyl-alpha-D-glucosamine 1-phosphate => UDP-N-acetyl-alpha-D-glucosamine. UTP + N-Acetyl-alpha-D-glucosamine 1-phosphate <=> Diphosphate + UDP-N-acetyl-alpha-D-glucosamine (R00416, EC 2.7.7.23). Catalysed by UDP-N-acetylglucosamine/UDP-N-acetylgalactosamine diphosphorylase: PUV_25530; bifunctional UDP-N-acetylglucosamine pyrophosphorylase / glucosamine-1-phosphate N-acetyltransferase: PUV_00040.
5) UDP-N-acetyl-alpha-D-glucosamine => UDP-N-acetyl-3-(1-carboxyvinyl)-D-glucosamine. Phosphoenolpyruvate + UDP-N-acetyl-alpha-D-glucosamine <=> UDP-N-acetyl-3-(1-carboxyvinyl)-D-glucosamine + Orthophosphate (R00660, EC 2.5.1.7). Catalysed by UDP-N-acetylglucosamine 1-carboxyvinyltransferase: murA (PUV_01570).
6) UDP-N-acetyl-3-(1-carboxyvinyl)-D-glucosamine => UDP-N-acetylmuramate. UDP-N-acetylmuramate + NAD+ <=> UDP-N-acetyl-3-(1-carboxyvinyl)-D-glucosamine + NADH + H+ (R03191, EC 1.3.1.98). Catalysed by UDP-N-acetylmuramate dehydrogenase: murB (PUV_10220). Alternatively: UDP-N-acetylmuramate + NADP+ <=> UDP-N-acetyl-3-(1-carboxyvinyl)-D-glucosamine + NADPH + H+ (R03192, EC 1.3.1.98). Catalysed by UDP-N-acetylmuramate dehydrogenase: murB.

CMP-KDO biosynthesis, ribulose-5P => CMP-KDO (module M00063, complete in this genome)
1) D-Ribulose 5-phosphate => D-Arabinose 5-phosphate. D-Arabinose 5-phosphate <=> D-Ribulose 5-phosphate (R01530, EC 5.3.1.13). Catalysed by arabinose-5-phosphate isomerase: PUV_01160.
2) D-Arabinose 5-phosphate => 3-Deoxy-D-manno-octulosonate 8-phosphate. 3-Deoxy-D-manno-octulosonate 8-phosphate + Orthophosphate <=> Phosphoenolpyruvate + D-Arabinose 5-phosphate + H2O (R03254, EC 2.5.1.55). Catalysed by 2-dehydro-3-deoxyphosphooctonate aldolase (KDO 8-P synthase): kdsA (PUV_10720).
3) 3-Deoxy-D-manno-octulosonate 8-phosphate => 3-Deoxy-D-manno-octulosonate. 3-Deoxy-D-manno-octulosonate 8-phosphate + H2O <=> 3-Deoxy-D-manno-octulosonate + Orthophosphate (R03350, EC 3.1.3.45). Catalysed by 3-deoxy-D-manno-octulosonate 8-phosphate phosphatase (KDO 8-P phosphatase): PUV_09360.
4) 3-Deoxy-D-manno-octulosonate => CMP-3-deoxy-D-manno-octulosonate. CTP + 3-Deoxy-D-manno-octulosonate <=> Diphosphate + CMP-3-deoxy-D-manno-octulosonate (R03351, EC 2.7.7.38). Catalysed by 3-deoxy-manno-octulosonate cytidylyltransferase (CMP-KDO synthetase): kdsB (PUV_16240).

UDP-GlcA/GalA biosynthesis, UDP-Glc => UDP-GlcA => UDP-GalA (module M00999, complete in this genome)
1) UDP-glucose => UDP-glucuronate. UDP-glucose + H2O + 2 NAD+ <=> UDP-glucuronate + 2 NADH + 2 H+ (R00286, EC 1.1.1.22). Catalysed by UDPglucose 6-dehydrogenase: udg (PUV_19270).
2) UDP-glucuronate <=> UDP-D-galacturonate (R01385, EC 5.1.3.6). Catalysed by UDP-glucuronate 4-epimerase: gAE4 (PUV_01380).

ADP-LDmanHep biosynthesis, sedoheptulose-7P => ADP-LDmanHep (module M00064, partly present)
1) Sedoheptulose 7-phosphate <=> D-glycero-beta-D-manno-Heptose 7-phosphate (R05645, EC 5.3.1.28). Catalysed by D-sedoheptulose 7-phosphate isomerase: gmhA (PUV_26770).
2) D-glycero-beta-D-manno-Heptose 7-phosphate => D-glycero-beta-D-manno-Heptose 1,7-bisphosphate. ATP + D-glycero-beta-D-manno-Heptose 7-phosphate <=> ADP + D-glycero-beta-D-manno-Heptose 1,7-bisphosphate (R05646, EC 2.7.1.167). Catalysed by D-glycero-beta-D-manno-heptose-7-phosphate kinase: hldE (PUV_13610).
3) D-glycero-beta-D-manno-Heptose 1,7-bisphosphate => D-glycero-beta-D-manno-Heptose 1-phosphate. Reaction R05647. No gene is listed for this step.
4) D-glycero-beta-D-manno-Heptose 1-phosphate => ADP-D-glycero-beta-D-manno-heptose. ATP + D-glycero-beta-D-manno-Heptose 1-phosphate <=> Diphosphate + ADP-D-glycero-beta-D-manno-heptose (R05644, EC 2.7.7.70). Catalysed by D-glycero-beta-D-manno-heptose 1-phosphate adenylyltransferase: PUV_03050.
5) ADP-D-glycero-beta-D-manno-heptose <=> ADP-L-glycero-beta-D-manno-heptose (R05176, EC 5.1.3.20). Catalysed by ADP-L-glycero-D-manno-heptose 6-epimerase: hldD (PUV_13600).

UDP-ManNAc3NAcA biosynthesis, UDP-GlcNAc => UDP-ManNAc3NAcA (module M01035, partly present)
1) UDP-N-acetyl-alpha-D-glucosamine => UDP-N-acetyl-2-amino-2-deoxy-D-glucuronate. UDP-N-acetyl-alpha-D-glucosamine + 2 NAD+ + H2O <=> UDP-N-acetyl-2-amino-2-deoxy-D-glucuronate + 2 NADH + 2 H+ (R00421, EC 1.1.1.136). Catalysed by UDP-N-acetyl-D-glucosamine dehydrogenase: capL (PUV_00160).
2) UDP-N-acetyl-2-amino-2-deoxy-D-glucuronate => UDP-2-acetamido-2-deoxy-alpha-D-ribo-hex-3-uluronate. Reaction R10140. No gene is listed for this step.
3) UDP-2-acetamido-2-deoxy-alpha-D-ribo-hex-3-uluronate => UDP-2-acetamido-3-amino-2,3-dideoxy-alpha-D-glucuronate. UDP-2-acetamido-2-deoxy-alpha-D-ribo-hex-3-uluronate + L-Glutamate <=> UDP-2-acetamido-3-amino-2,3-dideoxy-alpha-D-glucuronate + 2-Oxoglutarate (R10141, EC 2.6.1.98). Catalysed by UDP-2-acetamido-2-deoxy-ribo-hexuluronate aminotransferase: degT (PUV_00150).
4) UDP-2-acetamido-3-amino-2,3-dideoxy-alpha-D-glucuronate => UDP-2,3-diacetamido-2,3-dideoxy-alpha-D-glucuronate. Acetyl-CoA + UDP-2-acetamido-3-amino-2,3-dideoxy-alpha-D-glucuronate <=> CoA + UDP-2,3-diacetamido-2,3-dideoxy-alpha-D-glucuronate (R10100, EC 2.3.1.201). Catalysed by UDP-2-acetamido-3-amino-2,3-dideoxy-glucuronate N-acetyltransferase: PUV_00140.
5) UDP-2,3-diacetamido-2,3-dideoxy-alpha-D-glucuronate <=> UDP-2,3-diacetamido-2,3-dideoxy-alpha-D-mannuronate (R09600, EC 5.1.3.23). Catalysed by UDP-GlcNAc3NAcA epimerase: PUV_00130.

dTDP-L-Rha biosynthesis, Glc-1P => dTDP-L-Rha (module M00793, partly present)
1) D-Glucose 1-phosphate => dTDP-glucose. dTTP + D-Glucose 1-phosphate <=> Diphosphate + dTDP-glucose (R02328, EC 2.7.7.24). Catalysed by glucose-1-phosphate thymidylyltransferase: rmlA (PUV_04650).
2) dTDP-glucose => dTDP-4-oxo-6-deoxy-D-glucose. dTDP-glucose <=> dTDP-4-oxo-6-deoxy-D-glucose + H2O (R06513, EC 4.2.1.46). Catalysed by dTDP-glucose 4,6-dehydratase: rfbB (PUV_04640).
3) dTDP-4-oxo-6-deoxy-D-glucose <=> dTDP-4-dehydro-beta-L-rhamnose (R06514, EC 5.1.3.13). Catalysed by dTDP-4-dehydrorhamnose 3,5-epimerase: rmlC (PUV_04660), PUV_26310.
4) dTDP-4-dehydro-beta-L-rhamnose => dTDP-L-rhamnose. Reaction R02777. No gene is listed for this step.

CDP-Abe biosynthesis, Glc-1P => CDP-Abe (module M01030, partly present)
1) D-Glucose 1-phosphate => CDP-glucose. CTP + D-Glucose 1-phosphate <=> Diphosphate + CDP-glucose (R00956, EC 2.7.7.33). Catalysed by glucose-1-phosphate cytidylyltransferase: rfbF (PUV_26330).
2) CDP-glucose => CDP-4-dehydro-6-deoxy-D-glucose. CDP-glucose <=> CDP-4-dehydro-6-deoxy-D-glucose + H2O (R02426, EC 4.2.1.45). Catalysed by CDP-glucose 4,6-dehydratase: rfbG (PUV_26320).
3) CDP-4-dehydro-6-deoxy-D-glucose => CDP-4-dehydro-3,6-dideoxy-D-glucose. Reaction R03391 or R03392. No gene is listed for this step.
4) CDP-4-dehydro-3,6-dideoxy-D-glucose => CDP-abequose. Reaction R08711. No gene is listed for this step.

Further reactions
  UDP-N-acetyl-alpha-D-glucosamine => UDP-2-acetamido-2,6-dideoxy-beta-L-arabino-hexos-4-ulose. UDP-N-acetyl-alpha-D-glucosamine <=> UDP-2-acetamido-2,6-dideoxy-beta-L-arabino-hexos-4-ulose + H2O (R09697, EC 4.2.1.115). Catalysed by UDP-N-acetylglucosamine 4,6-dehydratase: capD (PUV_20480).
  D-Mannose 6-phosphate <=> D-Mannose 1-phosphate (R01818, EC 5.4.2.8). Catalysed by phosphomannomutase: pgcA (PUV_08500).
  N-Acetyl-alpha-D-galactosamine 1-phosphate => UDP-N-acetyl-D-galactosamine. UTP + N-Acetyl-alpha-D-galactosamine 1-phosphate <=> Diphosphate + UDP-N-acetyl-D-galactosamine (R10183, EC 2.7.7.83). Catalysed by UDP-N-acetylglucosamine/UDP-N-acetylgalactosamine diphosphorylase: PUV_25530.
  Sedoheptulose 7-phosphate <=> D-glycero-alpha-D-manno-Heptose 7-phosphate (R09769, EC 5.3.1.28). Catalysed by D-sedoheptulose 7-phosphate isomerase: gmhA.
  alpha-D-Glucose => alpha-D-Glucose 6-phosphate. ATP + alpha-D-Glucose <=> ADP + alpha-D-Glucose 6-phosphate (R01786, EC 2.7.1.2). Catalysed by glucokinase: PUV_14730.
  UDP-glucose <=> UDP-alpha-D-galactose (R00291, EC 5.1.3.2). Catalysed by UDP-glucose 4-epimerase: galE-A (PUV_12890), galE-B (PUV_24150), PUV_27280.
  D-Glucose 1-phosphate => ADP-glucose. ATP + D-Glucose 1-phosphate <=> Diphosphate + ADP-glucose (R00948, EC 2.7.7.27). Catalysed by glucose-1-phosphate adenylyltransferase: glgC (PUV_08690).
  alpha-D-Glucose 6-phosphate <=> D-Fructose 6-phosphate (R13199, EC 5.3.1.9). Catalysed by glucose-6-phosphate isomerase: pgi (PUV_08980).

Modules complete in this genome
  CMP-KDO biosynthesis, ribulose-5P => CMP-KDO (M00063)
  UDP-GlcNAc biosynthesis, prokaryotes, Fru-6P => UDP-GlcNAc (M00909)
  UDP-MurNAc biosynthesis, Fru-6P => UDP-MurNAc (M00995)
  UDP-GlcA/GalA biosynthesis, UDP-Glc => UDP-GlcA => UDP-GalA (M00999)
